One subsystem of SRR9222458.asm1 (Gibbons-Lab/2021_microbiome_course_data), a genome-scale metabolic model of an organism or community that the file does not name: 16 reactions and 13 genes.
The model file names no subsystems; reactions are grouped by the subsystem or pathway that their identifiers have in BiGG, VMH, KEGG or MetaCyc, so a group may be only a fragment of its pathway.

1. Tetrahydrodipicolinate acetyltransferase, EC 2.3.1.-, 2.3.1.89
   Acetyl-CoA + H2O + 2,3,4,5-Tetrahydrodipicolinate <-> N Acetyl L 2 amino 6 oxopimelate + CoA  (cytosol)

2. Acetyl L L diaminopimelate aminotransferase
   N Acetyl L 2 amino 6 oxopimelate + L-Glutamate -> N6 Acetyl LL 2 6 diaminopimelate + 2-Oxoglutarate  (cytosol)
   Genes: k141_146_34

3. N6 acetyl LL 2 6 diaminoheptanedioate amidohydrolase
   N6 Acetyl LL 2 6 diaminopimelate + H2O <-> LL-2,6-Diaminoheptanedioate + Acetate  (cytosol)

4. Histidinol phosphate transaminase, EC 2.6.1.9
   L-Glutamate + 3-(Imidazol-4-yl)-2-oxopropyl phosphate <-> 2-Oxoglutarate + L-Histidinol phosphate  (cytosol)
   Genes: k141_163_106 or k141_84_19 or k141_84_21

5. Dihydroxy acid dehydratase  2 3 dihydroxy 3 methylpentanoate
   (R)-2,3-Dihydroxy-3-methylpentanoate -> R 2 Oxo 3 methylpentanoate + H2O  (cytosol)
   Genes: k141_135_2

6. Isoleucine dehydrogenase, EC 1.4.1.20, 1.4.1.9
   H2O + L-Isoleucine + NAD+ <-> R 2 Oxo 3 methylpentanoate + H+ + NADH + Ammonium  (cytosol)

7. Imidazole glycerol 3 phosphate synthase, EC 2.4.2.-, 4.1.3.-
   L-Glutamine + 5-[(5-phospho-1-deoxyribulos-1-ylamino)methylideneamino]-1-(5-phosphoribosyl)imidazole-4-carboxamide -> 5-Amino-1-(5-Phospho-D-ribosyl)imidazole-4-carboxamide + D-erythro-1-(Imidazol-4-yl)glycerol 3-phosphate + L-Glutamate + H+  (cytosol)
   Genes: k141_84_17 or (k141_84_17 and k141_84_19)

8. Imidazoleglycerol phosphate dehydratase, EC 4.2.1.19
   D-erythro-1-(Imidazol-4-yl)glycerol 3-phosphate -> H2O + 3-(Imidazol-4-yl)-2-oxopropyl phosphate  (cytosol)
   Genes: k141_84_20

9. Ornithine transacetylase, EC 2.3.1.35
   N2-Acetyl-L-ornithine + L-Glutamate <-> N-Acetyl-L-glutamate + L Ornithine  (cytosol)
   Genes: k141_133_117

10. Ornithine carbamoyltransferase, EC 2.1.3.3
   Carbamoyl phosphate + L Ornithine <-> L-Citrulline + H+ + Phosphate  (cytosol)
   Genes: k141_133_114 or k141_97_12

11. L methionine R oxide reductase  trdrd
   L methionine R oxide + Reduced thioredoxin -> H2O + L-Methionine + Oxidized thioredoxin  (cytosol)

12. L methionine S oxide reductase  trdrd, EC 1.8.4.13, 1.8.4.14
   L Methionine S oxide + Reduced thioredoxin -> H2O + L-Methionine + Oxidized thioredoxin  (cytosol)

13. Phosphoribosyl AMP cyclohydrolase, EC 3.5.4.19
   H2O + 1-(5-Phosphoribosyl)-AMP -> 1-(5-Phosphoribosyl)-5-[(5-phosphoribosylamino)methylideneamino]imidazole-4-carboxamide  (cytosol)
   Genes: k141_84_16

14. O succinylhomoserine lyase  methanethiol, EC 4.2.99.9
   Methanethiol + O-Succinyl-L-homoserine -> H+ + L-Methionine + Succinate  (cytosol)
   Genes: k141_61_60

15. Tryptophanase  L cysteine, EC 4.4.1.1, 4.4.1.28, 4.4.1.8
   L-Cysteine + H2O -> Hydrogen sulfide + Ammonium + Pyruvate  (cytosol)
   Genes: k141_61_43

16. 2 keto 4 methylthiobutyrate transamination
   2-keto-4-methylthiobutyrate + L-Aspartate -> L-Methionine + Oxaloacetate  (cytosol)
   Genes: k141_84_21

Subsystem: Amino acids and related molecules